Generated by homology with MetaCyc database (JunGeng/Microbiota-D3): purine deoxyribonucleosides salvage
Organism: Streptococcus sp. C150
4 reactions and 3 genes.

reaction | equation | compartment | EC | gene rule | PMID
dGMP kinase;deoxyguanylate kinase | ATP + dGMP ⇌ ADP + dGDP | system | 2.7.4.13, 2.7.4.12 | WP_008535152.1 | -
dGDP kinase | ATP + dGDP → ADP + dGTP | system | 2.7.4.6 | WP_008534737.1 | -
dAMP kinase | ATP + dAMP → ADP + dADP | system | 2.7.4.13, 2.7.4.11 | WP_008536073.1 | -
dADP kinase | ATP + dADP → ADP + dATP | system | 2.7.4.6 | WP_008534737.1 | -